ecModel (SysBioChalmers/EnzymeConstrained_humanModels): Cholesterol biosynthesis 3 (Kandustch-Russell pathway)
Organism: Homo sapiens
30 reactions and 9 genes.

reaction | equation | compartment | EC | gene rule | PMID
HMR_1535No1: (No1) | H+ [cytosol] + lanosterol [cytosol] + NADPH [cytosol] + 0.0016244 prot_Q15392 [extracellular] => 24,25-dihydrolanosterol [cytosol] + NADP+ [cytosol] | several | - | DHCR24 | -
HMR_1536No1: (No1) | 24,25-dihydrolanosterol [cytosol] + H+ [cytosol] + NADPH [cytosol] + O2 [cytosol] + 0.044092 prot_Q16850 [extracellular] => 4,4-dimethyl-14alpha-hydroxymethyl-5alpha-cholesta-8-en-3beta-ol [cytosol] + H2O [cytosol] + NADP+ [cytosol] | several | - | CYP51A1 | -
HMR_1538No1: (No1) | 4,4-dimethyl-14alpha-hydroxymethyl-5alpha-cholesta-8-en-3beta-ol [cytosol] + H+ [cytosol] + NADPH [cytosol] + O2 [cytosol] + 0.044092 prot_Q16850 [extracellular] => 4,4-dimethyl-14alpha-formyl-5alpha-cholesta-8-en-3beta-ol [cytosol] + 2 H2O [cytosol] + NADP+ [cytosol] | several | - | CYP51A1 | -
HMR_1539No1: (No1) | 4,4-dimethyl-14alpha-formyl-5alpha-cholesta-8-en-3beta-ol [cytosol] + NADPH [cytosol] + O2 [cytosol] + 0.044092 prot_Q16850 [extracellular] => 4,4-dimethyl-5alpha-cholesta-8,14-dien-3-beta-ol [cytosol] + formate [cytosol] + H2O [cytosol] + NADP+ [cytosol] | several | - | CYP51A1 | -
arm_HMR_1540: (arm) | 4,4-dimethyl-5alpha-cholesta-8,14-dien-3-beta-ol + H+ + NADPH => pmet_HMR_1540 | cytosol | - | LBR or TM7SF2 | -
HMR_1540No1: (No1) | 0.00429 prot_Q14739 [extracellular] + pmet_HMR_1540 [cytosol] => 4,4-dimethyl-5alpha-cholesta-8-en-3-beta-ol [cytosol] + NADP+ [cytosol] | several | - | LBR | -
arm_HMR_1543: (arm) | 4,4-dimethyl-5alpha-cholesta-8-en-3-beta-ol + H+ + NADPH + O2 => pmet_HMR_1543 | cytosol | - | MSMO1 or FAXDC2 | -
HMR_1543No1: (No1) | 1.177e-05 prot_Q15800 [extracellular] + pmet_HMR_1543 [cytosol] => 4alpha-hydroxymethyl-4beta-methyl-5alpha-cholesta-8-en-3beta-ol [cytosol] + H2O [cytosol] + NADP+ [cytosol] | several | - | MSMO1 | -
arm_HMR_1544: (arm) | 4alpha-hydroxymethyl-4beta-methyl-5alpha-cholesta-8-en-3beta-ol + H+ + NADPH + O2 => pmet_HMR_1544 | cytosol | - | MSMO1 or FAXDC2 | -
HMR_1544No1: (No1) | 1.177e-05 prot_Q15800 [extracellular] + pmet_HMR_1544 [cytosol] => 4alpha-formyl-4beta-methyl-5alpha-cholesta-8-en-3beta-ol [cytosol] + 2 H2O [cytosol] + NADP+ [cytosol] | several | - | MSMO1 | -
arm_HMR_1545: (arm) | 4alpha-formyl-4beta-methyl-5alpha-cholesta-8-en-3beta-ol + H+ + NADPH + O2 => pmet_HMR_1545 | cytosol | - | MSMO1 or FAXDC2 | -
HMR_1545No1: (No1) | 1.177e-05 prot_Q15800 [extracellular] + pmet_HMR_1545 [cytosol] => 4alpha-carboxy-4beta-methyl-5alpha-cholesta-8-en-3beta-ol [cytosol] + H2O [cytosol] + NADP+ [cytosol] | several | - | MSMO1 | -
HMR_1546No1: (No1) | 4alpha-carboxy-4beta-methyl-5alpha-cholesta-8-en-3beta-ol [cytosol] + NADP+ [cytosol] + 1.1067e-06 prot_Q15738 [extracellular] => 4alpha-methyl-5alpha-cholesta-8-en-3-one [cytosol] + CO2 [cytosol] + H+ [cytosol] + NADPH [cytosol] | several | - | NSDHL | -
HMR_1547No1: (No1) | 4alpha-methyl-5alpha-cholesta-8-en-3-one [cytosol] + H+ [cytosol] + NADPH [cytosol] + 0.00038052 prot_P56937 [extracellular] => 4alpha-methyl-cholesta-8-enol [cytosol] + NADP+ [cytosol] | several | - | HSD17B7 | -
arm_HMR_1548: (arm) | 4alpha-methyl-cholesta-8-enol + H+ + NADPH + O2 => pmet_HMR_1548 | cytosol | - | MSMO1 or FAXDC2 | -
HMR_1548No1: (No1) | 1.177e-05 prot_Q15800 [extracellular] + pmet_HMR_1548 [cytosol] => 4alpha-hydroxymethyl-5alpha-cholesta-8-en-3beta-ol [cytosol] + H2O [cytosol] + NADP+ [cytosol] | several | - | MSMO1 | -
arm_HMR_1549: (arm) | 4alpha-hydroxymethyl-5alpha-cholesta-8-en-3beta-ol + H+ + NADPH + O2 => pmet_HMR_1549 | cytosol | - | MSMO1 or FAXDC2 | -
HMR_1549No1: (No1) | 1.177e-05 prot_Q15800 [extracellular] + pmet_HMR_1549 [cytosol] => 4alpha-formyl-5alpha-cholesta-8-en-3beta-ol [cytosol] + 2 H2O [cytosol] + NADP+ [cytosol] | several | - | MSMO1 | -
arm_HMR_1550: (arm) | 4alpha-formyl-5alpha-cholesta-8-en-3beta-ol + H+ + NADPH + O2 => pmet_HMR_1550 | cytosol | - | MSMO1 or FAXDC2 | -
HMR_1550No1: (No1) | 1.177e-05 prot_Q15800 [extracellular] + pmet_HMR_1550 [cytosol] => 4alpha-carboxy-5alpha-cholesta-8-en-3beta-ol [cytosol] + H2O [cytosol] + NADP+ [cytosol] | several | - | MSMO1 | -
HMR_1551No1: (No1) | 4alpha-carboxy-5alpha-cholesta-8-en-3beta-ol [cytosol] + NADP+ [cytosol] + 1.1067e-06 prot_Q15738 [extracellular] => 5alpha-cholesta-8-en-3-one [cytosol] + CO2 [cytosol] + H+ [cytosol] + NADPH [cytosol] | several | - | NSDHL | -
HMR_1552No1: (No1) | 5alpha-cholesta-8-en-3-one [cytosol] + H+ [cytosol] + NADPH [cytosol] + 0.00038052 prot_P56937 [extracellular] => cholestenol [cytosol] + NADP+ [cytosol] | several | - | HSD17B7 | -
HMR_1553No1: (No1) | cholestenol [cytosol] + 0.00065669 prot_Q15125 [extracellular] => lathosterol [cytosol] | several | - | EBP | -
HMR_1550No2: (No2) | 1.177e-05 prot_Q96IV6 [extracellular] + pmet_HMR_1550 [cytosol] => 4alpha-carboxy-5alpha-cholesta-8-en-3beta-ol [cytosol] + H2O [cytosol] + NADP+ [cytosol] | several | - | FAXDC2 | -
HMR_1549No2: (No2) | 1.177e-05 prot_Q96IV6 [extracellular] + pmet_HMR_1549 [cytosol] => 4alpha-formyl-5alpha-cholesta-8-en-3beta-ol [cytosol] + 2 H2O [cytosol] + NADP+ [cytosol] | several | - | FAXDC2 | -
HMR_1548No2: (No2) | 1.177e-05 prot_Q96IV6 [extracellular] + pmet_HMR_1548 [cytosol] => 4alpha-hydroxymethyl-5alpha-cholesta-8-en-3beta-ol [cytosol] + H2O [cytosol] + NADP+ [cytosol] | several | - | FAXDC2 | -
HMR_1545No2: (No2) | 1.177e-05 prot_Q96IV6 [extracellular] + pmet_HMR_1545 [cytosol] => 4alpha-carboxy-4beta-methyl-5alpha-cholesta-8-en-3beta-ol [cytosol] + H2O [cytosol] + NADP+ [cytosol] | several | - | FAXDC2 | -
HMR_1544No2: (No2) | 1.177e-05 prot_Q96IV6 [extracellular] + pmet_HMR_1544 [cytosol] => 4alpha-formyl-4beta-methyl-5alpha-cholesta-8-en-3beta-ol [cytosol] + 2 H2O [cytosol] + NADP+ [cytosol] | several | - | FAXDC2 | -
HMR_1543No2: (No2) | 1.177e-05 prot_Q96IV6 [extracellular] + pmet_HMR_1543 [cytosol] => 4alpha-hydroxymethyl-4beta-methyl-5alpha-cholesta-8-en-3beta-ol [cytosol] + H2O [cytosol] + NADP+ [cytosol] | several | - | FAXDC2 | -
HMR_1540No2: (No2) | 0.00429 prot_O76062 [extracellular] + pmet_HMR_1540 [cytosol] => 4,4-dimethyl-5alpha-cholesta-8-en-3-beta-ol [cytosol] + NADP+ [cytosol] | several | - | TM7SF2 | -